# Biosynthesis of amino acids - Enterobacter hormaechei subsp. xiangfangensis 34399
KEGG pathway eclx01230
Organism: Enterobacter hormaechei subsp. xiangfangensis 34399 (Prokaryotes > Bacteria > Enterobacteria > Enterobacter)
Projected from a reference pathway through KEGG orthologs, so not all of it need apply to this organism.
Class: Pathway map

Valine/isoleucine biosynthesis, pyruvate => valine / 2-oxobutanoate => isoleucine (module M00019, complete in this genome):
1) Pyruvate => (S)-2-Acetolactate. (S)-2-Acetolactate + CO2 <=> 2 Pyruvate (R00226, EC 2.2.1.6). Catalysed by acetolactate synthase I/II/III large subunit: LI66_00165, LI66_03620, LI66_05530, LI66_18635, LI66_22060; acetolactate synthase I/III small subunit: LI66_00170, ilvH (LI66_03625); acetolactate synthase II small subunit: ilvM (LI66_22055).
2) (S)-2-Acetolactate <=> 3-Hydroxy-3-methyl-2-oxobutanoic acid (R05071, EC 1.1.1.86). Catalysed by ketol-acid reductoisomerase: LI66_22030.
3) 3-Hydroxy-3-methyl-2-oxobutanoic acid => (R)-2,3-Dihydroxy-3-methylbutanoate. (R)-2,3-Dihydroxy-3-methylbutanoate + NADP+ <=> 3-Hydroxy-3-methyl-2-oxobutanoic acid + NADPH + H+ (R04440, EC 1.1.1.86). Catalysed by ketol-acid reductoisomerase: LI66_22030.
- Alternative to steps 2-3: (S)-2-Acetolactate => (R)-2,3-Dihydroxy-3-methylbutanoate. (R)-2,3-Dihydroxy-3-methylbutanoate + NADP+ <=> (S)-2-Acetolactate + NADPH + H+ (R04439, EC 1.1.1.86). Catalysed by ketol-acid reductoisomerase: LI66_22030.
4) (R)-2,3-Dihydroxy-3-methylbutanoate => 3-Methyl-2-oxobutanoic acid. (R)-2,3-Dihydroxy-3-methylbutanoate <=> 3-Methyl-2-oxobutanoic acid + H2O (R04441, EC 4.2.1.9). Catalysed by dihydroxy-acid dehydratase: LI66_22045.
5) 3-Methyl-2-oxobutanoic acid <=> L-Valine. L-Valine + 2-Oxoglutarate <=> 3-Methyl-2-oxobutanoic acid + L-Glutamate (R01214, EC 2.6.1.42). Catalysed by branched-chain amino acid aminotransferase: LI66_22050.
6) New starting compound: 2-Oxobutanoate => (S)-2-Aceto-2-hydroxybutanoate. Pyruvate + 2-Oxobutanoate <=> (S)-2-Aceto-2-hydroxybutanoate + CO2 (R08648, EC 2.2.1.6). Catalysed by acetolactate synthase I/II/III large subunit: LI66_00165, LI66_03620, LI66_05530, LI66_18635, LI66_22060; acetolactate synthase I/III small subunit: LI66_00170, ilvH; acetolactate synthase II small subunit: ilvM.
7) (S)-2-Aceto-2-hydroxybutanoate <=> (R)-3-Hydroxy-3-methyl-2-oxopentanoate (R05069, EC 1.1.1.86). Catalysed by ketol-acid reductoisomerase: LI66_22030.
8) (R)-3-Hydroxy-3-methyl-2-oxopentanoate => (R)-2,3-Dihydroxy-3-methylpentanoate. (R)-2,3-Dihydroxy-3-methylpentanoate + NADP+ <=> (R)-3-Hydroxy-3-methyl-2-oxopentanoate + NADPH + H+ (R05068, EC 1.1.1.86). Catalysed by ketol-acid reductoisomerase: LI66_22030.
9) (R)-2,3-Dihydroxy-3-methylpentanoate => (S)-3-Methyl-2-oxopentanoic acid. (R)-2,3-Dihydroxy-3-methylpentanoate <=> (S)-3-Methyl-2-oxopentanoic acid + H2O (R05070, EC 4.2.1.9). Catalysed by dihydroxy-acid dehydratase: LI66_22045.
10) (S)-3-Methyl-2-oxopentanoic acid <=> L-Isoleucine. L-Isoleucine + 2-Oxoglutarate <=> (S)-3-Methyl-2-oxopentanoic acid + L-Glutamate (R02199, EC 2.6.1.42). Catalysed by branched-chain amino acid aminotransferase: LI66_22050.

Lysine biosynthesis, succinyl-DAP pathway, aspartate => lysine (module M00016, complete in this genome):
1) L-Aspartate => 4-Phospho-L-aspartate. ATP + L-Aspartate <=> ADP + 4-Phospho-L-aspartate (R00480, EC 2.7.2.4). Catalysed by aspartate kinase: LI66_01445; bifunctional aspartokinase / homoserine dehydrogenase 1: thrA (LI66_03345); bifunctional aspartokinase / homoserine dehydrogenase 2: metL (LI66_22195).
2) 4-Phospho-L-aspartate => L-Aspartate 4-semialdehyde. L-Aspartate 4-semialdehyde + Orthophosphate + NADP+ <=> 4-Phospho-L-aspartate + NADPH + H+ (R02291, EC 1.2.1.11). Catalysed by aspartate-semialdehyde dehydrogenase: LI66_21110.
3) L-Aspartate 4-semialdehyde => (2S,4S)-4-Hydroxy-2,3,4,5-tetrahydrodipicolinate. L-Aspartate 4-semialdehyde + Pyruvate <=> (2S,4S)-4-Hydroxy-2,3,4,5-tetrahydrodipicolinate + H2O (R10147, EC 4.3.3.7). Catalysed by 4-hydroxy-tetrahydrodipicolinate synthase: LI66_15960.
4) (2S,4S)-4-Hydroxy-2,3,4,5-tetrahydrodipicolinate => 2,3,4,5-Tetrahydrodipicolinate. 2,3,4,5-Tetrahydrodipicolinate + NAD+ + H2O <=> (2S,4S)-4-Hydroxy-2,3,4,5-tetrahydrodipicolinate + NADH + H+ (R04198, EC 1.17.1.8). Catalysed by 4-hydroxy-tetrahydrodipicolinate reductase: LI66_03450. Alternatively: 2,3,4,5-Tetrahydrodipicolinate + NADP+ + H2O <=> (2S,4S)-4-Hydroxy-2,3,4,5-tetrahydrodipicolinate + NADPH + H+ (R04199, EC 1.17.1.8). Catalysed by 4-hydroxy-tetrahydrodipicolinate reductase: LI66_03450.
5) 2,3,4,5-Tetrahydrodipicolinate => N-Succinyl-2-L-amino-6-oxoheptanedioate. Succinyl-CoA + 2,3,4,5-Tetrahydrodipicolinate + H2O <=> CoA + N-Succinyl-2-L-amino-6-oxoheptanedioate (R04365, EC 2.3.1.117). Catalysed by 2,3,4,5-tetrahydropyridine-2,6-dicarboxylate N-succinyltransferase: dapD (LI66_04055).
6) N-Succinyl-2-L-amino-6-oxoheptanedioate => N-Succinyl-LL-2,6-diaminoheptanedioate. N-Succinyl-LL-2,6-diaminoheptanedioate + 2-Oxoglutarate <=> N-Succinyl-2-L-amino-6-oxoheptanedioate + L-Glutamate (R04475, EC 2.6.1.17). Catalysed by acetylornithine/N-succinyldiaminopimelate aminotransferase: argD (LI66_20835).
7) N-Succinyl-LL-2,6-diaminoheptanedioate => LL-2,6-Diaminoheptanedioate. N-Succinyl-LL-2,6-diaminoheptanedioate + H2O <=> Succinate + LL-2,6-Diaminoheptanedioate (R02734, EC 3.5.1.18). Catalysed by succinyl-diaminopimelate desuccinylase: LI66_15925.
8) LL-2,6-Diaminoheptanedioate <=> meso-2,6-Diaminoheptanedioate (R02735, EC 5.1.1.7). Catalysed by diaminopimelate epimerase: dapF (LI66_00940).
9) meso-2,6-Diaminoheptanedioate => L-Lysine. meso-2,6-Diaminoheptanedioate <=> L-Lysine + CO2 (R00451, EC 4.1.1.20). Catalysed by diaminopimelate decarboxylase: LI66_18215.

Methionine biosynthesis, aspartate => homoserine => methionine (module M00017, complete in this genome):
1) L-Aspartate => 4-Phospho-L-aspartate. Reaction R00480 (LI66_01445, thrA, metL), as in step 1 of module M00016.
2) 4-Phospho-L-aspartate => L-Aspartate 4-semialdehyde. Reaction R02291 (LI66_21110), as in step 2 of module M00016.
3) L-Aspartate 4-semialdehyde => L-Homoserine. L-Homoserine + NAD+ <=> L-Aspartate 4-semialdehyde + NADH + H+ (R01773, EC 1.1.1.3). Catalysed by bifunctional aspartokinase / homoserine dehydrogenase 1: thrA; bifunctional aspartokinase / homoserine dehydrogenase 2: metL. Alternatively: L-Homoserine + NADP+ <=> L-Aspartate 4-semialdehyde + NADPH + H+ (R01775, EC 1.1.1.3). Catalysed by bifunctional aspartokinase / homoserine dehydrogenase 1: thrA; bifunctional aspartokinase / homoserine dehydrogenase 2: metL.
4) L-Homoserine => O-Succinyl-L-homoserine. Succinyl-CoA + L-Homoserine <=> CoA + O-Succinyl-L-homoserine (R01777, EC 2.3.1.46). Catalysed by homoserine O-succinyltransferase/O-acetyltransferase: LI66_01385.
5) O-Succinyl-L-homoserine => L-Cystathionine. O-Succinyl-L-homoserine + L-Cysteine <=> L-Cystathionine + Succinate (R03260, EC 2.5.1.48). Catalysed by cystathionine gamma-synthase: LI66_22200.
6) From the product of step 3: L-Homoserine => O-Phospho-L-homoserine. ATP + L-Homoserine <=> ADP + O-Phospho-L-homoserine (R01771, EC 2.7.1.39). Catalysed by homoserine kinase: LI66_03350.
7) O-Phospho-L-homoserine => L-Cystathionine. Reaction R13363. No gene is listed for this step.
8) L-Cystathionine => L-Homocysteine. L-Cystathionine + H2O <=> L-Homocysteine + Ammonia + Pyruvate (R01286, EC 4.4.1.13). Catalysed by cysteine-S-conjugate beta-lyase: LI66_18995; cysteine-S-conjugate beta-lyase: LI66_09740, LI66_19780.
9) L-Homocysteine => L-Methionine. 5-Methyltetrahydrofolate + L-Homocysteine <=> Tetrahydrofolate + L-Methionine (R00946, EC 2.1.1.13). Catalysed by 5-methyltetrahydrofolate--homocysteine methyltransferase: metH (LI66_01410). Alternatively: 5-Methyltetrahydropteroyltri-L-glutamate + L-Homocysteine <=> Tetrahydropteroyltri-L-glutamate + L-Methionine (R04405, EC 2.1.1.14). Catalysed by 5-methyltetrahydropteroyltriglutamate--homocysteine methyltransferase: LI66_01020, LI66_10385.

Histidine biosynthesis, PRPP => histidine (module M00026, complete in this genome):
1) 5-Phospho-alpha-D-ribose 1-diphosphate => 1-(5-Phospho-D-ribosyl)-ATP. 1-(5-Phospho-D-ribosyl)-ATP + Diphosphate <=> ATP + 5-Phospho-alpha-D-ribose 1-diphosphate (R01071, EC 2.4.2.17). Catalysed by ATP phosphoribosyltransferase: hisG (LI66_14405).
2) 1-(5-Phospho-D-ribosyl)-ATP => Phosphoribosyl-AMP. 1-(5-Phospho-D-ribosyl)-ATP + H2O <=> Phosphoribosyl-AMP + Diphosphate (R04035, EC 3.6.1.31). Catalysed by phosphoribosyl-AMP cyclohydrolase / phosphoribosyl-ATP pyrophosphohydrolase: LI66_14440.
3) Phosphoribosyl-AMP => 5-(5-Phospho-D-ribosylaminoformimino)-1-(5-phosphoribosyl)-imidazole-4-carboxamide. Phosphoribosyl-AMP + H2O <=> 5-(5-Phospho-D-ribosylaminoformimino)-1-(5-phosphoribosyl)-imidazole-4-carboxamide (R04037, EC 3.5.4.19). Catalysed by phosphoribosyl-AMP cyclohydrolase / phosphoribosyl-ATP pyrophosphohydrolase: LI66_14440.
4) 5-(5-Phospho-D-ribosylaminoformimino)-1-(5-phosphoribosyl)-imidazole-4-carboxamide <=> N-(5'-Phospho-D-1'-ribulosylformimino)-5-amino-1-(5''-phospho-D-ribosyl)-4-imidazolecarboxamide (R04640, EC 5.3.1.16). Catalysed by phosphoribosylformimino-5-aminoimidazole carboxamide ribotide isomerase: LI66_14430.
5) N-(5'-Phospho-D-1'-ribulosylformimino)-5-amino-1-(5''-phospho-D-ribosyl)-4-imidazolecarboxamide => D-erythro-1-(Imidazol-4-yl)glycerol 3-phosphate. N-(5'-Phospho-D-1'-ribulosylformimino)-5-amino-1-(5''-phospho-D-ribosyl)-4-imidazolecarboxamide + L-Glutamine <=> D-erythro-1-(Imidazol-4-yl)glycerol 3-phosphate + 1-(5'-Phosphoribosyl)-5-amino-4-imidazolecarboxamide + L-Glutamate (R04558, EC 4.3.2.10). Catalysed by imidazole glycerol-phosphate synthase subunit HisF: LI66_14435; imidazole glycerol-phosphate synthase subunit HisH: hisH (LI66_14425).
6) D-erythro-1-(Imidazol-4-yl)glycerol 3-phosphate => 3-(Imidazol-4-yl)-2-oxopropyl phosphate. D-erythro-1-(Imidazol-4-yl)glycerol 3-phosphate <=> 3-(Imidazol-4-yl)-2-oxopropyl phosphate + H2O (R03457, EC 4.2.1.19). Catalysed by imidazoleglycerol-phosphate dehydratase / histidinol-phosphatase: LI66_14420.
7) 3-(Imidazol-4-yl)-2-oxopropyl phosphate => L-Histidinol phosphate. L-Histidinol phosphate + 2-Oxoglutarate <=> 3-(Imidazol-4-yl)-2-oxopropyl phosphate + L-Glutamate (R03243, EC 2.6.1.9). Catalysed by histidinol-phosphate aminotransferase: LI66_14415.
8) L-Histidinol phosphate => L-Histidinol. L-Histidinol phosphate + H2O <=> L-Histidinol + Orthophosphate (R03013, EC 3.1.3.15). Catalysed by imidazoleglycerol-phosphate dehydratase / histidinol-phosphatase: LI66_14420.
9) L-Histidinol => L-Histidinal. L-Histidinol + NAD+ <=> L-Histidinal + NADH + H+ (R03012, EC 1.1.1.23). Catalysed by histidinol dehydrogenase: hisD (LI66_14410).
10) L-Histidinal => L-Histidine. L-Histidinal + H2O + NAD+ <=> L-Histidine + NADH + H+ (R01163, EC 1.1.1.23). Catalysed by histidinol dehydrogenase: hisD.

Shikimate pathway, phosphoenolpyruvate + erythrose-4P => chorismate (module M00022, complete in this genome):
1) Phosphoenolpyruvate + D-Erythrose 4-phosphate => 2-Dehydro-3-deoxy-D-arabino-heptonate 7-phosphate. Phosphoenolpyruvate + D-Erythrose 4-phosphate + H2O <=> 2-Dehydro-3-deoxy-D-arabino-heptonate 7-phosphate + Orthophosphate (R01826, EC 2.5.1.54). Catalysed by 3-deoxy-7-phosphoheptulonate synthase: LI66_06390, LI66_09235, LI66_16790.
2) 2-Dehydro-3-deoxy-D-arabino-heptonate 7-phosphate => 3-Dehydroquinate. 2-Dehydro-3-deoxy-D-arabino-heptonate 7-phosphate <=> 3-Dehydroquinate + Orthophosphate (R03083, EC 4.2.3.4). Catalysed by 3-dehydroquinate synthase: aroB (LI66_20905).
3) 3-Dehydroquinate => 3-Dehydroshikimate. 3-Dehydroquinate <=> 3-Dehydroshikimate + H2O (R03084, EC 4.2.1.10). Catalysed by 3-dehydroquinate dehydratase II: LI66_20345.
4) 3-Dehydroshikimate => Shikimate. Shikimate + NADP+ <=> 3-Dehydroshikimate + NADPH + H+ (R02413, EC 1.1.1.25). Catalysed by shikimate dehydrogenase: LI66_20460.
5) Shikimate => Shikimate 3-phosphate. ATP + Shikimate <=> ADP + Shikimate 3-phosphate (R02412, EC 2.7.1.71). Catalysed by shikimate kinase: LI66_04620, aroK (LI66_20910).
6) Shikimate 3-phosphate => 5-O-(1-Carboxyvinyl)-3-phosphoshikimate. Phosphoenolpyruvate + Shikimate 3-phosphate <=> Orthophosphate + 5-O-(1-Carboxyvinyl)-3-phosphoshikimate (R03460, EC 2.5.1.19). Catalysed by 3-phosphoshikimate 1-carboxyvinyltransferase: LI66_07510.
7) 5-O-(1-Carboxyvinyl)-3-phosphoshikimate => Chorismate. 5-O-(1-Carboxyvinyl)-3-phosphoshikimate <=> Chorismate + Orthophosphate (R01714, EC 4.2.3.5). Catalysed by chorismate synthase: LI66_15585.

Tryptophan biosynthesis, chorismate => tryptophan (module M00023, complete in this genome):
1) Chorismate => Anthranilate. Chorismate + Ammonia <=> Anthranilate + Pyruvate + H2O (R00985, EC 4.1.3.27). Catalysed by anthranilate synthase component I: LI66_12260; anthranilate synthase/phosphoribosyltransferase: LI66_12265. Alternatively: Chorismate + L-Glutamine <=> Anthranilate + Pyruvate + L-Glutamate (R00986, EC 4.1.3.27). Catalysed by anthranilate synthase component I: LI66_12260; anthranilate synthase/phosphoribosyltransferase: LI66_12265.
2) Anthranilate => N-(5-Phospho-D-ribosyl)anthranilate. N-(5-Phospho-D-ribosyl)anthranilate + Diphosphate <=> Anthranilate + 5-Phospho-alpha-D-ribose 1-diphosphate (R01073, EC 2.4.2.18). Catalysed by anthranilate synthase/phosphoribosyltransferase: LI66_12265.
3) N-(5-Phospho-D-ribosyl)anthranilate <=> 1-(2-Carboxyphenylamino)-1-deoxy-D-ribulose 5-phosphate (R03509, EC 5.3.1.24). Catalysed by indole-3-glycerol phosphate synthase / phosphoribosylanthranilate isomerase: LI66_12270.
4) 1-(2-Carboxyphenylamino)-1-deoxy-D-ribulose 5-phosphate => Indoleglycerol phosphate. 1-(2-Carboxyphenylamino)-1-deoxy-D-ribulose 5-phosphate <=> Indoleglycerol phosphate + CO2 + H2O (R03508, EC 4.1.1.48). Catalysed by indole-3-glycerol phosphate synthase / phosphoribosylanthranilate isomerase: LI66_12270.
5) Indoleglycerol phosphate => L-Tryptophan. L-Serine + Indoleglycerol phosphate <=> L-Tryptophan + D-Glyceraldehyde 3-phosphate + H2O (R02722, EC 4.2.1.20). Catalysed by tryptophan synthase alpha chain: LI66_12280; tryptophan synthase beta chain: LI66_12275.

Glycolysis, core module involving three-carbon compounds (module M00002, complete in this genome):
1) Glycerone phosphate <=> D-Glyceraldehyde 3-phosphate. D-Glyceraldehyde 3-phosphate <=> Glycerone phosphate (R01015, EC 5.3.1.1). Catalysed by triosephosphate isomerase (TIM): LI66_22290.
2) D-Glyceraldehyde 3-phosphate <=> 3-Phospho-D-glyceroyl phosphate. D-Glyceraldehyde 3-phosphate + Orthophosphate + NAD+ <=> 3-Phospho-D-glyceroyl phosphate + NADH + H+ (R01061, EC 1.2.1.12). Catalysed by glyceraldehyde 3-phosphate dehydrogenase (phosphorylating): LI66_08895, LI66_12920.
3) 3-Phospho-D-glyceroyl phosphate <=> 3-Phospho-D-glycerate. ATP + 3-Phospho-D-glycerate <=> ADP + 3-Phospho-D-glyceroyl phosphate (R01512, EC 2.7.2.3). Catalysed by phosphoglycerate kinase: LI66_18615.
4) 3-Phospho-D-glycerate <=> 2-Phospho-D-glycerate. 2-Phospho-D-glycerate <=> 3-Phospho-D-glycerate (R01518, EC 5.4.2.11, 5.4.2.12). Catalysed by 2,3-bisphosphoglycerate-dependent phosphoglycerate mutase: gpmA (LI66_06395); 2,3-bisphosphoglycerate-independent phosphoglycerate mutase: LI66_00765; 2,3-bisphosphoglycerate-dependent phosphoglycerate mutase: LI66_03320.
5) 2-Phospho-D-glycerate <=> Phosphoenolpyruvate. 2-Phospho-D-glycerate <=> Phosphoenolpyruvate + H2O (R00658, EC 4.2.1.11). Catalysed by enolase 1/2/3: eno (LI66_17935).
6) Phosphoenolpyruvate => Pyruvate. ATP + Pyruvate <=> ADP + Phosphoenolpyruvate (R00200, EC 2.7.1.40). Catalysed by pyruvate kinase: LI66_09395, LI66_13620.

Ornithine biosynthesis, glutamate => ornithine (module M00028, complete in this genome):
1) L-Glutamate => N-Acetyl-L-glutamate. Acetyl-CoA + L-Glutamate <=> CoA + N-Acetyl-L-glutamate (R00259, EC 2.3.1.1). Catalysed by amino-acid N-acetyltransferase: LI66_18095.
2) N-Acetyl-L-glutamate => N-Acetyl-L-glutamate 5-phosphate. ATP + N-Acetyl-L-glutamate <=> ADP + N-Acetyl-L-glutamate 5-phosphate (R02649, EC 2.7.2.8). Catalysed by acetylglutamate kinase: LI66_22155.
3) N-Acetyl-L-glutamate 5-phosphate => N-Acetyl-L-glutamate 5-semialdehyde. N-Acetyl-L-glutamate 5-semialdehyde + Orthophosphate + NADP+ <=> N-Acetyl-L-glutamate 5-phosphate + NADPH + H+ (R03443, EC 1.2.1.38). Catalysed by N-acetyl-gamma-glutamyl-phosphate reductase: LI66_22160.
4) N-Acetyl-L-glutamate 5-semialdehyde => N-Acetylornithine. N-Acetylornithine + 2-Oxoglutarate <=> N-Acetyl-L-glutamate 5-semialdehyde + L-Glutamate (R02283, EC 2.6.1.11). Catalysed by acetylornithine/N-succinyldiaminopimelate aminotransferase: argD.
5) N-Acetylornithine => L-Ornithine. N-Acetylornithine + H2O <=> Acetate + L-Ornithine (R00669, EC 3.5.1.16). Catalysed by acetylornithine deacetylase: LI66_22165.

Pentose phosphate pathway, non-oxidative phase, fructose-6P => ribose-5P (module M00007, complete in this genome):
1) D-Fructose 6-phosphate + D-Glyceraldehyde 3-phosphate <=> D-Erythrose 4-phosphate + D-Xylulose 5-phosphate (R01067, EC 2.2.1.1). Catalysed by transketolase: LI66_15405, LI66_15410, LI66_15885, LI66_17335, LI66_17340, LI66_18625.
2) D-Erythrose 4-phosphate + D-Fructose 6-phosphate <=> Sedoheptulose 7-phosphate + D-Glyceraldehyde 3-phosphate. Sedoheptulose 7-phosphate + D-Glyceraldehyde 3-phosphate <=> D-Erythrose 4-phosphate + D-Fructose 6-phosphate (R08575, EC 2.2.1.2). Catalysed by transaldolase: LI66_03375, LI66_15880.
3) Sedoheptulose 7-phosphate + D-Glyceraldehyde 3-phosphate <=> D-Ribose 5-phosphate + D-Xylulose 5-phosphate (R01641, EC 2.2.1.1). Catalysed by transketolase: LI66_15405, LI66_15410, LI66_15885, LI66_17335, LI66_17340, LI66_18625.
4) D-Xylulose 5-phosphate <=> D-Ribulose 5-phosphate. D-Ribulose 5-phosphate <=> D-Xylulose 5-phosphate (R01529, EC 5.1.3.1). Catalysed by ribulose-phosphate 3-epimerase: LI66_20890.
5) D-Ribulose 5-phosphate <=> D-Ribose 5-phosphate. D-Ribose 5-phosphate <=> D-Ribulose 5-phosphate (R01056, EC 5.3.1.6). Catalysed by ribose 5-phosphate isomerase A: LI66_18585.

Serine biosynthesis, glycerate-3P => serine (module M00020, complete in this genome):
1) 3-Phospho-D-glycerate <=> 3-Phosphonooxypyruvate. 3-Phospho-D-glycerate + NAD+ <=> 3-Phosphonooxypyruvate + NADH + H+ (R01513, EC 1.1.1.95). Catalysed by D-3-phosphoglycerate dehydrogenase / 2-oxoglutarate reductase: LI66_18580.
2) 3-Phosphonooxypyruvate <=> O-Phospho-L-serine. O-Phospho-L-serine + 2-Oxoglutarate <=> 3-Phosphonooxypyruvate + L-Glutamate (R04173, EC 2.6.1.52). Catalysed by phosphoserine aminotransferase: LI66_07505.
3) O-Phospho-L-serine => L-Serine. O-Phospho-L-serine + H2O <=> L-Serine + Orthophosphate (R00582, EC 3.1.3.3). Catalysed by phosphoserine phosphatase: serB (LI66_03275).

Phenylalanine biosynthesis, chorismate => phenylpyruvate => phenylalanine (module M00024, complete in this genome):
1) Chorismate <=> Prephenate (R01715, EC 5.4.99.5). Catalysed by chorismate mutase / prephenate dehydratase: pheA (LI66_16570); chorismate mutase / prephenate dehydrogenase: tyrA (LI66_16785).
2) Prephenate => Phenylpyruvate. Prephenate <=> Phenylpyruvate + H2O + CO2 (R01373, EC 4.2.1.51). Catalysed by chorismate mutase / prephenate dehydratase: pheA.
3) Phenylpyruvate => L-Phenylalanine. L-Phenylalanine + 2-Oxoglutarate <=> Phenylpyruvate + L-Glutamate (R00694, EC 2.6.1.1, 2.6.1.57, 2.6.1.9). Catalysed by aspartate aminotransferase: LI66_07605; histidinol-phosphate aminotransferase: LI66_14415; aromatic-amino-acid transaminase: LI66_01585.

Tyrosine biosynthesis, chorismate => HPP => tyrosine (module M00025, complete in this genome):
1) Chorismate => Prephenate. Reaction R01715 (pheA, tyrA), as in step 1 of module M00024.
2) Prephenate => 3-(4-Hydroxyphenyl)pyruvate. Prephenate + NAD+ <=> 3-(4-Hydroxyphenyl)pyruvate + CO2 + NADH + H+ (R01728, EC 1.3.1.12). Catalysed by chorismate mutase / prephenate dehydrogenase: tyrA.
3) 3-(4-Hydroxyphenyl)pyruvate => L-Tyrosine. L-Tyrosine + 2-Oxoglutarate <=> 3-(4-Hydroxyphenyl)pyruvate + L-Glutamate (R00734, EC 2.6.1.1, 2.6.1.57, 2.6.1.9). Catalysed by aspartate aminotransferase: LI66_07605; histidinol-phosphate aminotransferase: LI66_14415; aromatic-amino-acid transaminase: LI66_01585.

Citrate cycle, first carbon oxidation, oxaloacetate => 2-oxoglutarate (module M00010, complete in this genome):
1) Oxaloacetate + Acetyl-CoA => Citrate. Citrate + CoA <=> Acetyl-CoA + H2O + Oxaloacetate (R00351, EC 2.3.3.1). Catalysed by citrate synthase: gltA (LI66_06230).
2) Citrate => Isocitrate. Citrate <=> cis-Aconitate + H2O (R01325, EC 4.2.1.3). Catalysed by aconitate hydratase: LI66_12195; aconitate hydratase 2 / 2-methylisocitrate dehydratase: LI66_03830. Then: Isocitrate <=> cis-Aconitate + H2O (R01900, EC 4.2.1.3). Catalysed by aconitate hydratase: LI66_12195; aconitate hydratase 2 / 2-methylisocitrate dehydratase: LI66_03830. Alternatively: Citrate <=> Isocitrate (R01324, EC 4.2.1.3). Catalysed by aconitate hydratase: LI66_12195; aconitate hydratase 2 / 2-methylisocitrate dehydratase: LI66_03830.
3) Isocitrate => 2-Oxoglutarate. Isocitrate + NADP+ <=> Oxalosuccinate + NADPH + H+ (R01899, EC 1.1.1.42). Catalysed by isocitrate dehydrogenase: LI66_08495. Then: Oxalosuccinate <=> 2-Oxoglutarate + CO2 (R00268, EC 1.1.1.42). Catalysed by isocitrate dehydrogenase: LI66_08495. Alternatively: Isocitrate + NADP+ <=> 2-Oxoglutarate + CO2 + NADPH + H+ (R00267, EC 1.1.1.42). Catalysed by isocitrate dehydrogenase: LI66_08495.

Proline biosynthesis, glutamate => proline (module M00015, complete in this genome):
1) L-Glutamate => L-Glutamyl 5-phosphate. ATP + L-Glutamate <=> ADP + L-Glutamyl 5-phosphate (R00239, EC 2.7.2.11). Catalysed by glutamate 5-kinase: LI66_04405.
2) L-Glutamyl 5-phosphate => L-Glutamate 5-semialdehyde. L-Glutamate 5-semialdehyde + Orthophosphate + NADP+ <=> L-Glutamyl 5-phosphate + NADPH + H+ (R03313, EC 1.2.1.41). Catalysed by glutamate-5-semialdehyde dehydrogenase: LI66_04410.
3) L-Glutamate 5-semialdehyde => (S)-1-Pyrroline-5-carboxylate. L-Glutamate 5-semialdehyde <=> (S)-1-Pyrroline-5-carboxylate + H2O (R03314). Non-enzymatic.
4) (S)-1-Pyrroline-5-carboxylate => L-Proline. L-Proline + NADP+ <=> (S)-1-Pyrroline-5-carboxylate + NADPH + H+ (R01251, EC 1.5.1.2). Catalysed by pyrroline-5-carboxylate reductase: LI66_04610.

Arginine biosynthesis, ornithine => arginine (module M00844, complete in this genome):
1) Carbamoyl phosphate + L-Ornithine => L-Citrulline. Carbamoyl phosphate + L-Ornithine <=> Orthophosphate + L-Citrulline (R01398, EC 2.1.3.3). Catalysed by ornithine carbamoyltransferase: LI66_02520, LI66_02575.
2) L-Citrulline + L-Aspartate => N-(L-Arginino)succinate. ATP + L-Citrulline + L-Aspartate <=> AMP + Diphosphate + N-(L-Arginino)succinate (R01954, EC 6.3.4.5). Catalysed by argininosuccinate synthase: LI66_19920.
3) N-(L-Arginino)succinate => L-Arginine + Fumarate. N-(L-Arginino)succinate <=> Fumarate + L-Arginine (R01086, EC 4.3.2.1). Catalysed by argininosuccinate lyase: LI66_22150.

Cysteine biosynthesis, serine => cysteine (module M00021, complete in this genome):
1) L-Serine => O-Acetyl-L-serine. L-Serine + Acetyl-CoA <=> O-Acetyl-L-serine + CoA (R00586, EC 2.3.1.30). Catalysed by serine O-acetyltransferase: cysE (LI66_00790).
2) O-Acetyl-L-serine + Hydrogen sulfide => L-Cysteine. O-Acetyl-L-serine + Hydrogen sulfide <=> L-Cysteine + Acetate (R00897, EC 2.5.1.47). Catalysed by cysteine synthase: LI66_15795.

Cysteine biosynthesis, homocysteine + serine => cysteine (module M00338, complete in this genome):
1) L-Serine + L-Homocysteine => L-Cystathionine. L-Serine + L-Homocysteine <=> L-Cystathionine + H2O (R01290, EC 4.2.1.22). Catalysed by cystathionine beta-synthase: LI66_09405.
2) L-Cystathionine => L-Cysteine. L-Cystathionine + H2O <=> L-Cysteine + Ammonia + 2-Oxobutanoate (R01001, EC 4.4.1.1). Catalysed by cystathionine gamma-lyase: LI66_09400.

Cysteine biosynthesis, methionine => cysteine (module M00609, partly present):
1) L-Methionine => S-Adenosyl-L-methionine. Orthophosphate + Diphosphate + S-Adenosyl-L-methionine <=> ATP + L-Methionine + H2O (R00177, EC 2.5.1.6). Catalysed by S-adenosylmethionine synthetase: LI66_18720.
2) S-Adenosyl-L-methionine => S-Adenosyl-L-homocysteine. Reaction R10404. No gene is listed for this step.
3) S-Adenosyl-L-homocysteine => S-Ribosyl-L-homocysteine. S-Adenosyl-L-homocysteine + H2O <=> S-Ribosyl-L-homocysteine + Adenine (R00194, EC 3.2.2.9). Catalysed by adenosylhomocysteine nucleosidase: LI66_04030.
4) S-Ribosyl-L-homocysteine => L-Homocysteine. S-Ribosyl-L-homocysteine <=> (S)-4,5-Dihydroxypentane-2,3-dione + L-Homocysteine (R01291, EC 4.4.1.21). Catalysed by S-ribosylhomocysteine lyase: LI66_17495.
5) L-Homocysteine => L-Cystathionine. Reaction R10305. No gene is listed for this step.
6) L-Cystathionine => L-Cysteine. Reaction R01001 (LI66_09400), as in step 2 of module M00338.

Isoleucine biosynthesis, pyruvate => 2-oxobutanoate (module M00535, partly present):
1) Pyruvate => (R)-2-Methylmalate. Reaction R07399. No gene is listed for this step.
2) (R)-2-Methylmalate => 2-Methylmaleate. (R)-2-Methylmalate <=> 2-Methylmaleate + H2O (R03896, EC 4.2.1.35). Catalysed by 3-isopropylmalate/(R)-2-methylmalate dehydratase large subunit: LI66_03600; 3-isopropylmalate/(R)-2-methylmalate dehydratase small subunit: leuD (LI66_03595).
3) 2-Methylmaleate => D-erythro-3-Methylmalate. 2-Methylmaleate + H2O <=> D-erythro-3-Methylmalate (R03898, EC 4.2.1.35). Catalysed by 3-isopropylmalate/(R)-2-methylmalate dehydratase large subunit: LI66_03600; 3-isopropylmalate/(R)-2-methylmalate dehydratase small subunit: leuD.
4) D-erythro-3-Methylmalate => 2-Oxobutanoate. 2-Oxobutanoate + CO2 + NADH + H+ <=> D-erythro-3-Methylmalate + NAD+ (R00994, EC 1.1.1.85). Catalysed by 3-isopropylmalate dehydrogenase: LI66_03605.

Formaldehyde assimilation, ribulose monophosphate pathway (module M00345, partly present):
1) D-Ribulose 5-phosphate + Formaldehyde <=> D-arabino-Hex-3-ulose 6-phosphate. Reaction R05338. No gene is listed for this step.
2) D-arabino-Hex-3-ulose 6-phosphate <=> D-Fructose 6-phosphate. Reaction R05339. No gene is listed for this step.
3) D-Fructose 6-phosphate <=> D-Fructose 1,6-bisphosphate. ATP + D-Fructose 6-phosphate <=> ADP + D-Fructose 1,6-bisphosphate (R00756, EC 2.7.1.11). Catalysed by 6-phosphofructokinase 1: LI66_22310; 6-phosphofructokinase 2: LI66_09125.
4) D-Fructose 1,6-bisphosphate <=> D-Glyceraldehyde 3-phosphate. D-Fructose 1,6-bisphosphate <=> Glycerone phosphate + D-Glyceraldehyde 3-phosphate (R01068, EC 4.1.2.13). Catalysed by fructose-bisphosphate aldolase, class II: LI66_01720, LI66_18610; fructose-bisphosphate aldolase, class I: LI66_14690.

Further reactions:
- N-Acetyl-L-citrulline => L-Citrulline. N-Acetyl-L-citrulline + H2O <=> Acetate + L-Citrulline (R09107, EC 3.5.1.16). Catalysed by acetylornithine deacetylase: LI66_22165.
- L-Threonine => 2-Oxobutanoate. L-Threonine <=> 2-Oxobutanoate + Ammonia (R00996, EC 4.3.1.19). Catalysed by threonine dehydratase: LI66_19700, LI66_22040.
- O-Phospho-L-homoserine => L-Threonine. O-Phospho-L-homoserine + H2O <=> L-Threonine + Orthophosphate (R01466, EC 4.2.3.1). Catalysed by threonine synthase: LI66_03355.
- Prephenate => L-Arogenate. Oxaloacetate + L-Arogenate <=> L-Aspartate + Prephenate (R01731, EC 2.6.1.57). Catalysed by aromatic-amino-acid transaminase: LI66_01585.
- L-Arogenate => L-Phenylalanine. L-Arogenate <=> L-Phenylalanine + H2O + CO2 (R00691, EC 4.2.1.51). Catalysed by chorismate mutase / prephenate dehydratase: pheA.
- D-Ribose 5-phosphate => 5-Phospho-alpha-D-ribose 1-diphosphate. ATP + D-Ribose 5-phosphate <=> AMP + 5-Phospho-alpha-D-ribose 1-diphosphate (R01049, EC 2.7.6.1). Catalysed by ribose-phosphate pyrophosphokinase: LI66_12585.
- L-Aspartate 4-semialdehyde => L-2,4-Diaminobutanoate. L-Glutamate + L-Aspartate 4-semialdehyde <=> 2-Oxoglutarate + L-2,4-Diaminobutanoate (R06977, EC 2.6.1.76). Catalysed by diaminobutyrate-2-oxoglutarate transaminase: LI66_14740.
- 3-Methyl-2-oxobutanoic acid => alpha-Isopropylmalate. alpha-Isopropylmalate + CoA <=> Acetyl-CoA + 3-Methyl-2-oxobutanoic acid + H2O (R01213, EC 2.3.3.13). Catalysed by 2-isopropylmalate synthase: LI66_03610, LI66_17485.
- alpha-Isopropylmalate => (2R,3S)-3-Isopropylmalate. (2R,3S)-3-Isopropylmalate <=> alpha-Isopropylmalate (R10170, EC 4.2.1.33). Catalysed by 3-isopropylmalate/(R)-2-methylmalate dehydratase large subunit: LI66_03600; 3-isopropylmalate/(R)-2-methylmalate dehydratase small subunit: leuD.
- (2R,3S)-3-Isopropylmalate => 4-Methyl-2-oxopentanoate. (2R,3S)-3-Isopropylmalate + NAD+ <=> 4-Methyl-2-oxopentanoate + CO2 + NADH + H+ (R10052, EC 1.1.1.85). Catalysed by 3-isopropylmalate dehydrogenase: LI66_03605.
- L-Aspartate <=> Oxaloacetate. L-Aspartate + 2-Oxoglutarate <=> Oxaloacetate + L-Glutamate (R00355, EC 2.6.1.1). Catalysed by aspartate aminotransferase: LI66_07605.
- L-Aspartate => L-Asparagine. ATP + L-Aspartate + Ammonia <=> AMP + Diphosphate + L-Asparagine (R00483, EC 6.3.1.1). Catalysed by aspartate--ammonia ligase: LI66_22695.
- L-Aspartate => L-Asparagine. ATP + L-Aspartate + L-Glutamine + H2O <=> AMP + Diphosphate + L-Asparagine + L-Glutamate (R00578, EC 6.3.5.4). Catalysed by asparagine synthase (glutamine-hydrolysing): asnB (LI66_06080).
- L-Glutamate => L-Glutamine. ATP + L-Glutamate + Ammonia <=> ADP + Orthophosphate + L-Glutamine (R00253, EC 6.3.1.2). Catalysed by glutamine synthetase: glnA (LI66_22550).
- L-Glutamine => L-Glutamate. 2 L-Glutamate + NADP+ <=> L-Glutamine + 2-Oxoglutarate + NADPH + H+ (R00114, EC 1.4.1.13). Catalysed by glutamate synthase (NADPH) large chain: gltB (LI66_20165); glutamate synthase (NADPH) small chain: LI66_20170.
- L-Threonine <=> Glycine. L-Threonine <=> Glycine + Acetaldehyde (R00751, EC 4.1.2.48). Catalysed by threonine aldolase: LI66_07335.
- Glycine <=> L-Serine. 5,10-Methylenetetrahydrofolate + Glycine + H2O <=> Tetrahydrofolate + L-Serine (R00945, EC 2.1.2.1). Catalysed by glycine hydroxymethyltransferase: LI66_16330.
- L-Serine => Pyruvate. L-Serine <=> Pyruvate + Ammonia (R00220, EC 4.3.1.17, 4.3.1.19). Catalysed by L-serine dehydratase: LI66_13065, LI66_18025; threonine dehydratase: LI66_19700, LI66_22040.
- 2-Oxoglutarate <=> L-Glutamate. L-Alanine + 2-Oxoglutarate <=> Pyruvate + L-Glutamate (R00258, EC 2.6.1.2). Catalysed by alanine-synthesizing transaminase: LI66_15365.
- (S)-1-Pyrroline-5-carboxylate => L-Proline. L-Proline + NAD+ <=> (S)-1-Pyrroline-5-carboxylate + NADH + H+ (R01248, EC 1.5.1.2). Catalysed by pyrroline-5-carboxylate reductase: LI66_04610.
- O-Phospho-L-serine => L-Cysteine. O-Phospho-L-serine + Hydrogen sulfide <=> L-Cysteine + Orthophosphate (R07274, EC 2.5.1.47). Catalysed by cysteine synthase: LI66_15795.
- O-Acetyl-L-serine => S-Sulfo-L-cysteine. O-Acetyl-L-serine + Thiosulfate <=> S-Sulfo-L-cysteine + Acetate (R03132, EC 2.5.1.144). Catalysed by S-sulfo-L-cysteine synthase (O-acetyl-L-serine-dependent): cysM (LI66_15820).
- L-Histidinol => L-Histidine. L-Histidinol + 2 NAD+ + H2O <=> L-Histidine + 2 NADH + 2 H+ (R01158, EC 1.1.1.23). Catalysed by histidinol dehydrogenase: hisD.
- L-Leucine <=> 4-Methyl-2-oxopentanoate. L-Leucine + 2-Oxoglutarate <=> 4-Methyl-2-oxopentanoate + L-Glutamate (R01090, EC 2.6.1.42). Catalysed by branched-chain amino acid aminotransferase: LI66_22050.

Modules complete in this genome:
- Valine/isoleucine biosynthesis, pyruvate => valine / 2-oxobutanoate => isoleucine (M00019)
- Serine biosynthesis, glycerate-3P => serine (M00020)
- Cysteine biosynthesis, serine => cysteine (M00021)
- Shikimate pathway, phosphoenolpyruvate + erythrose-4P => chorismate (M00022)
- Tryptophan biosynthesis, chorismate => tryptophan (M00023)
- Phenylalanine biosynthesis, chorismate => phenylpyruvate => phenylalanine (M00024)
- Tyrosine biosynthesis, chorismate => HPP => tyrosine (M00025)
- Histidine biosynthesis, PRPP => histidine (M00026)
- Ornithine biosynthesis, glutamate => ornithine (M00028)
- Cysteine biosynthesis, homocysteine + serine => cysteine (M00338)
- Citrate cycle, first carbon oxidation, oxaloacetate => 2-oxoglutarate (M00010)
- Glycolysis, core module involving three-carbon compounds (M00002)
- PRPP biosynthesis, ribose-5P => PRPP (M00005)
- Pentose phosphate pathway, non-oxidative phase, fructose-6P => ribose-5P (M00007)
- Proline biosynthesis, glutamate => proline (M00015)
- Lysine biosynthesis, succinyl-DAP pathway, aspartate => lysine (M00016)
- Methionine biosynthesis, aspartate => homoserine => methionine (M00017)
- Threonine biosynthesis, aspartate => homoserine => threonine (M00018)
- Isoleucine biosynthesis, threonine => 2-oxobutanoate => isoleucine (M00570)
- Leucine biosynthesis, 2-oxoisovalerate => 2-oxoisocaproate (M00432)
- Arginine biosynthesis, ornithine => arginine (M00844)
